Genome-scale model of Yarrowia lipolytica W29 (yhong075-sketch/iyali26_gem): Transport, peroxisome
Organism: Yarrowia lipolytica
49 reactions and 5 genes.

1. octadecanoate (n-C18:0) transport (R908)
   stearate [cytoplasm] <=> stearate [peroxisome]

2. 4-hydroxy-2-oxoglutarate transport (R977)
   4-hydroxy-2-oxoglutarate [cytoplasm] <=> 4-hydroxy-2-oxoglutarate [peroxisome]

3. acetylcarnitine transport (R1002)
   O-acetylcarnitine [peroxisome] => O-acetylcarnitine [cytoplasm]

4. AKG transporter, peroxisome (R1010)
   2-oxoglutarate [cytoplasm] <=> 2-oxoglutarate [peroxisome]

5. aspartate-glutamate transporter (R1020)
   L-aspartate [cytoplasm] + L-glutamate [peroxisome] <=> L-glutamate [cytoplasm] + L-aspartate [peroxisome]

6. carnitine transport (R1031)
   (R)-carnitine [cytoplasm] => (R)-carnitine [peroxisome]

7. carnitine-acetylcarnitine carrier (R1032)
   (R)-carnitine [cytoplasm] + O-acetylcarnitine [peroxisome] => O-acetylcarnitine [cytoplasm] + (R)-carnitine [peroxisome]

8. CO2 transport (R1051)
   CO2 [cytoplasm] <=> CO2 [peroxisome]

9. coenzyme A transport (R1056)
   CoA [peroxisome] <=> CoA [cytoplasm]

10. diphosphate transport (R1100)
   diphosphate [cytoplasm] <=> diphosphate [peroxisome]

11. decanoate (n-C10:0) transport, cytoplasm-peroxisome (R1117)
   decanoate [cytoplasm] <=> decanoate [peroxisome]
   Genes: YALI1_C05386g [YALI1C05386g]

12. laurate (n-C12:0) transport, cytoplasm-peroxisome (R1118)
   laurate [cytoplasm] <=> laurate [peroxisome]
   Genes: YALI1_C05386g [YALI1C05386g]

13. myristate (n-C14:0) transport, cytoplasm-peroxisome (R1119)
   myristate [cytoplasm] <=> myristate [peroxisome]
   Genes: YALI1_C05386g [YALI1C05386g]

14. palmitate (n-C16:0) transport, cytoplasm-peroxisome (R1120)
   palmitate [cytoplasm] <=> palmitate [peroxisome]
   Genes: YALI1_C05386g [YALI1C05386g]

15. palmitoleate (n-C16:1) transport, cytoplasm-peroxisome (R1121)
   palmitoleate [cytoplasm] <=> palmitoleate [peroxisome]
   Genes: YALI1_C05386g [YALI1C05386g]

16. octanoate (n-C8:0) transport, cytoplasm-peroxisome (R1122)
   octanoate [cytoplasm] <=> octanoate [peroxisome]
   Genes: YALI1_C05386g [YALI1C05386g]

17. glyoxylate transport (R1150)
   glyoxylate [cytoplasm] <=> glyoxylate [peroxisome]

18. L-erythro-4-hydroxyglutamate transport (R1208)
   erythro-4-hydroxy-L-glutamic acid [cytoplasm] <=> erythro-4-hydroxy-L-glutamic acid [peroxisome]

19. NMN transport (R1271)
   NMN [cytoplasm] <=> NMN [peroxisome]

20. O2 transport (R1279)
   oxygen [cytoplasm] <=> oxygen [peroxisome]

21. oxidized thioredoxin transport (R1286)
   TRX1-disulphide [cytoplasm] <=> TRX1-disulphide [peroxisome]

22. reduced thioredoxin transport (R1313)
   TRX1 [cytoplasm] <=> TRX1 [peroxisome]

23. tyrosine transport (R1352)
   L-tyrosine [cytoplasm] <=> L-tyrosine [peroxisome]

24. water diffusion (R1362)
   H2O [cytoplasm] <=> H2O [peroxisome]

25. fatty acyl-CoA transport via ABC system (C12:0) (R1470)
   H2O [cytoplasm] + ATP [cytoplasm] + lauroyl-CoA [cytoplasm] => phosphate [cytoplasm] + ADP [cytoplasm] + lauroyl-CoA [peroxisome]
   Genes: YALI1_D05320g [YALI1D05320g] and COBRAProtein888 [YALI1A06361g]

26. fatty acyl-CoA transport via ABC system (C14:0) (R1471)
   H2O [cytoplasm] + ATP [cytoplasm] + myristoyl-CoA [cytoplasm] => phosphate [cytoplasm] + ADP [cytoplasm] + myristoyl-CoA [peroxisome]
   Genes: YALI1_D05320g [YALI1D05320g] and COBRAProtein888 [YALI1A06361g]

27. fatty acyl-CoA transport via ABC system (C16:0) (R1472)
   H2O [cytoplasm] + ATP [cytoplasm] + palmitoyl-CoA [cytoplasm] => phosphate [cytoplasm] + ADP [cytoplasm] + palmitoyl-CoA [peroxisome]
   Genes: YALI1_D05320g [YALI1D05320g] and COBRAProtein888 [YALI1A06361g]

28. fatty acyl-CoA transport via ABC system (C16:1) (R1473)
   H2O [cytoplasm] + ATP [cytoplasm] + palmitoleoyl-CoA [cytoplasm] => phosphate [cytoplasm] + ADP [cytoplasm] + palmitoleoyl-CoA [peroxisome]
   Genes: YALI1_D05320g [YALI1D05320g] and COBRAProtein888 [YALI1A06361g]

29. Hexadecenoyl-CoA transport (R2166), EC 5.3.3.8
   Hexadecenoyl-CoA [cytoplasm] <=> palmitoleoyl-CoA [peroxisome]

30. fatty acyl-CoA transport via ABC system (C18:0) (R1474)
   H2O [cytoplasm] + ATP [cytoplasm] + stearoyl-CoA [cytoplasm] => phosphate [cytoplasm] + ADP [cytoplasm] + stearoyl-CoA [peroxisome]
   Genes: YALI1_D05320g [YALI1D05320g] and COBRAProtein888 [YALI1A06361g]

31. fatty acyl-CoA transport via ABC system (C18:1) (R1475)
   H2O [cytoplasm] + ATP [cytoplasm] + oleoyl-CoA [cytoplasm] => phosphate [cytoplasm] + ADP [cytoplasm] + oleoyl-CoA [peroxisome]
   Genes: YALI1_D05320g [YALI1D05320g] and COBRAProtein888 [YALI1A06361g]

32. fatty acyl-CoA transport via ABC system (C20:0) (R1476)
   H2O [cytoplasm] + ATP [cytoplasm] + icosanoyl-CoA [cytoplasm] => H+_p+1 [cytoplasm] + phosphate [cytoplasm] + ADP [cytoplasm] + icosanoyl-CoA [peroxisome]
   Genes: YALI1_D05320g [YALI1D05320g] and COBRAProtein888 [YALI1A06361g]

33. H+ diffusion (R1162)
   H+_p+1 [cytoplasm] <=> H+_p+1 [peroxisome]

34. ADP/ATP transporter (R816)
   H+_p+1 [peroxisome] + ATP [cytoplasm] + ADP [peroxisome] => H+_p+1 [cytoplasm] + ADP [cytoplasm] + ATP [peroxisome]
   Genes: YALI1_E03623g [YALI1E03623g]

35. Acetate transport (R2269)
   Acetate [peroxisome] + H+_p+1 [cytoplasm] <=> acetate [cytoplasm]

36. AMP/ATP transporter (R821)
   H+_p+1 [peroxisome] + ATP [cytoplasm] + AMP [peroxisome] => H+_p+1 [cytoplasm] + AMP [cytoplasm] + ATP [peroxisome]
   Genes: YALI1_E03623g [YALI1E03623g]

37. fatty acyl-CoA transport via ABC system (C22:0) (R1477)
   H2O [cytoplasm] + ATP [cytoplasm] + docosanoyl-CoA [cytoplasm] => phosphate [cytoplasm] + ADP [cytoplasm] + docosanoyl-CoA [peroxisome]
   Genes: YALI1_D05320g [YALI1D05320g] and COBRAProtein888 [YALI1A06361g]

38. fatty acyl-CoA transport via ABC system (C24:0) (R1478)
   H2O [cytoplasm] + ATP [cytoplasm] + tetracosanoyl-CoA [cytoplasm] => phosphate [cytoplasm] + ADP [cytoplasm] + tetracosanoyl-CoA [peroxisome]
   Genes: YALI1_D05320g [YALI1D05320g] and COBRAProtein888 [YALI1A06361g]

39. fatty acyl-CoA transport via ABC system (C26:0) (R1479)
   H2O [cytoplasm] + ATP [cytoplasm] + hexacosanoyl-CoA [cytoplasm] => phosphate [cytoplasm] + ADP [cytoplasm] + hexacosanoyl-CoA [peroxisome]
   Genes: YALI1_D05320g [YALI1D05320g] and COBRAProtein888 [YALI1A06361g]

40. butyrate (n-C4:0) transport, cytoplasm-peroxisome (R1480)
   butyrate [cytoplasm] <=> butyrate [peroxisome]
   Genes: YALI1_C05386g [YALI1C05386g]

41. hexanoate (n-C6:0) transport, cytoplasm-peroxisome (R1481)
   hexanoate [cytoplasm] <=> hexanoate [peroxisome]
   Genes: YALI1_C05386g [YALI1C05386g] or YALI1_E20016g [YALI1E20016g]

42. octadecenoate (n-C18:1) transport, cytoplasm-peroxisome (R1482)
   oleate [cytoplasm] <=> oleate [peroxisome]
   Genes: YALI1_C05386g [YALI1C05386g]

43. fatty acyl-CoA transport via ABC system (C18:2) (R1874)
   H2O [cytoplasm] + ATP [cytoplasm] + linoleoyl-CoA [cytoplasm] => phosphate [cytoplasm] + ADP [cytoplasm] + linoleoyl-CoA [peroxisome]
   Genes: YALI1_D05320g [YALI1D05320g] and COBRAProtein888 [YALI1A06361g]

44. octadecenoate (n-C18:1) transport, cytoplasm-peroxisome (R1877)
   linoleate [cytoplasm] <=> linoleate [peroxisome]
   Genes: YALI1_C05386g [YALI1C05386g]

45. Glycolate transport (R2174)
   Glycolate [cytoplasm] <=> Glycolate [peroxisome]

46. Glycolate transport (R2175)
   hydrogen peroxide [cytoplasm] <=> Hydrogen peroxide [peroxisome]

47. citrate/isocitrate antiport (R1046)
   citrate [cytoplasm] + isocitrate [peroxisome] <=> citrate [peroxisome] + isocitrate [cytoplasm]

48. citrate/malate antiport (R1047)
   citrate [peroxisome] + (S)-malate [cytoplasm] <=> citrate [cytoplasm] + (S)-malate [peroxisome]

49. malate/oxaloacetate shuttle (R1248)
   oxaloacetate [cytoplasm] + (S)-malate [peroxisome] <=> oxaloacetate [peroxisome] + (S)-malate [cytoplasm]

Genes: YALI1_E03623g, YALI1_C05386g, YALI1_D05320g, COBRAProtein888, YALI1_E20016g